One subsystem of KBase model GCF_000816185.1, a genome-scale metabolic model of Campylobacter insulaenigrae NCTC 12927: 3 reactions and 3 genes.
The model file names no subsystems; reactions are grouped by the subsystem or pathway that their identifiers have in BiGG, VMH, KEGG or MetaCyc, so a group may be only a fragment of its pathway.

1. fumarate reductase, EC 1.3.99.1
   Fumarate + 2-Demethylmenaquinol 8 <-> Succinate + 2-Demethylmenaquinone 8  (cytosol)
   Genes: CINS_RS01645 or (CINS_RS01650 and CINS_RS01645)

2. fumarate reductase, EC 1.3.99.1
   Fumarate + Menaquinol 8 <-> Succinate + Menaquinone 8  (cytosol)
   Genes: CINS_RS01645 or (CINS_RS01650 and CINS_RS01645)

3. Malate dehydrogenase (menaquinone 8 as acceptor), EC 1.1.99.16
   L-Malate + Menaquinone 8 -> Oxaloacetate + Menaquinol 8  (cytosol)
   Genes: CINS_RS02730

Genes: CINS_RS01645, CINS_RS01650, CINS_RS02730

Subsystem: Citric Acid Cycle